UDP-N-acetylmuramoyl-pentapeptide biosynthesis I (meso-diaminopimelate containing) in an organism or community that the file does not name
Subsystem of R_intestinalis_L182 (cumbof/muODE), a genome-scale metabolic model of an organism or community that the file does not name. It holds 10 reactions and 9 genes.

- L-Glutamate ⇌ D-Glutamate in the cytosol. glutamate racemase (EC 5.1.1.3), encoded by LR027880_1_2646.
- ATP + D-Glutamate + UDP-N-acetylmuramoyl-L-alanine → Phosphate + H+ + ADP + UDP-N-acetylmuramoyl-L-alanyl-D-glutamate in the cytosol. UDP-N-acetylmuramoyl-L-alanine:D-glutamate ligase(ADP-forming) (EC 6.3.2.9), encoded by LR027880_1_1620.
- ATP + meso-2,6-Diaminopimelate + UDP-N-acetylmuramoyl-L-alanyl-D-glutamate → Phosphate + H+ + ADP + UDP-N-acetylmuramoyl-L-alanyl-D-gamma-glutamyl-meso-2-6-diaminopimelate in the cytosol. UDP-N-acetylmuramoyl-L-alanyl-D-glutamate:(L)-meso-2,6-diaminoheptanedioate gamma-ligase (ADP-forming) (EC 6.3.2.13), encoded by LR027880_1_1372 or LR027880_1_2644.
- ATP + Ala-Ala + UDP-N-acetylmuramoyl-L-alanyl-D-gamma-glutamyl-meso-2-6-diaminopimelate → Phosphate + H+ + ADP + UDP-N-acetylmuramoyl-L-alanyl-D-glutamyl-6-carboxy-L-lysyl-D-alanyl- D-alanine in the cytosol. UDP-N-acetylmuramoyl-L-alanyl-D-glutamyl-meso-2,6-diaminoheptanedioate:D-alanyl-D-alanine ligase(ADP-forming) (EC 6.3.2.10), encoded by LR027880_1_3306.
- Phosphoenolpyruvate + UDP-N-acetylglucosamine → Phosphate + UDP-N-acetylglucosamine enolpyruvate in the cytosol. Phosphoenolpyruvate:UDP-N-acetyl-D-glucosamine 1-carboxyvinyl-transferase (EC 2.5.1.7), encoded by LR027880_1_3402.
- H+ + NADH + UDP-N-acetylglucosamine enolpyruvate → NAD + UDP-MurNAc in the cytosol. UDP-N-acetylmuramate:NADP+ oxidoreductase (EC 1.3.1.98), encoded by LR027880_1_563.
- ATP + L-Alanine + UDP-MurNAc → Phosphate + H+ + ADP + UDP-N-acetylmuramoyl-L-alanine in the cytosol. UDP-N-acetylmuramate:L-alanine ligase (ADP-forming) (EC 6.3.2.8), encoded by LR027880_1_3412.
- H+ + NADPH + UDP-N-acetylglucosamine enolpyruvate → NADP + UDP-MurNAc in the cytosol. UDP-N-acetylmuramate:NADP+ oxidoreductase (EC 1.3.1.98), encoded by LR027880_1_563.
- ATP + 2 D-Alanine → Phosphate + H+ + ADP + Ala-Ala in the cytosol. D-AlanineD-Alanine ligase (ADP-forming) (EC 6.3.2.4), encoded by LR027880_1_3307.
- ATP + Ala-Ala + UDP-N-acetylmuramoyl-L-alanyl-D-glutamyl-L-lysine → Phosphate + H+ + ADP + UDP-N-acetylmuramoyl-L-alanyl-D-glutamyl-L-lysyl-D-alanyl-D-alanine in the cytosol. UDP-N-acetylmuramoyl-L-alanyl-D-glutamyl-L-lysine:alanyl-D-alanine ligase (ADP-forming) (EC 6.3.2.10), encoded by LR027880_1_3306.

Genes: LR027880_1_2646, LR027880_1_3402, LR027880_1_3307, LR027880_1_1620, LR027880_1_1372, LR027880_1_2644, LR027880_1_563, LR027880_1_3412, LR027880_1_3306